One subsystem of AGORA2 Blautia nov ERR2230066, a genome-scale metabolic model of Blautia nov ERR2230066, version 2.01: 77 reactions and 4 genes.

1. 3-oxoacyl-[acyl-carrier-protein] synthase (n-C10:0), EC 2.3.1.41
   H+ + Malonyl-[acyl-carrier protein] + Octanoyl-ACP (n-C8:0ACP) -> 3-Oxodecanoyl-[acyl-carrier protein] + acyl carrier protein + CO2  (cytosol)
   Genes: ERR2230066.contigs.RAST.CDS.2653 and ERR2230066.contigs.RAST.CDS.2658
   MetaNetX MNXR81380

2. 3-oxoacyl-[acyl-carrier-protein] reductase (n-C10:0), EC 1.1.1.100
   3-Oxodecanoyl-[acyl-carrier protein] + H+ + NADPH <-> (R)-3-Hydroxydecanoyl-[acyl-carrier protein] + NADP+  (cytosol)
   Genes: ERR2230066.contigs.RAST.CDS.2654 or ERR2230066.contigs.RAST.CDS.1225
   MetaNetX MNXR68183

3. 10-methyl-undecanoyl-ACPmalonyl-[acyl-carrier-protein] C-acyltransferase (decarboxylating), EC 2.3.1.41
   10-methyl-undecanoyl-ACP + H+ + Malonyl-[acyl-carrier protein] -> 12-methyl-3-oxo-tridecanoyl-ACP + acyl carrier protein + CO2  (cytosol)
   Genes: ERR2230066.contigs.RAST.CDS.2658 and ERR2230066.contigs.RAST.CDS.2653
   MetaNetX MNXR47572

4. 12-methyl-3-oxo-tridecanoyl-ACPNADP+ oxidoreductase, EC 1.1.1.100
   12-methyl-3-oxo-tridecanoyl-ACP + H+ + NADPH <-> 12-methyl-3-hydroxy-tridecanoyl-ACP + NADP+  (cytosol)
   Genes: ERR2230066.contigs.RAST.CDS.1225 or ERR2230066.contigs.RAST.CDS.2654
   MetaNetX MNXR27700

5. 3-oxoacyl-[acyl-carrier-protein] synthase (n-C12:0), EC 2.3.1.41
   Decanoyl-ACP (n-C10:0ACP) + H+ + Malonyl-[acyl-carrier protein] -> 3-Oxododecanoyl-[acyl-carrier protein] + acyl carrier protein + CO2  (cytosol)
   Genes: ERR2230066.contigs.RAST.CDS.2658 and ERR2230066.contigs.RAST.CDS.2653
   MetaNetX MNXR81381

6. 3-oxoacyl-[acyl-carrier-protein] reductase (n-C12:0), EC 1.1.1.100
   3-Oxododecanoyl-[acyl-carrier protein] + H+ + NADPH <-> (R)-3-Hydroxydodecanoyl-[acyl-carrier protein] + NADP+  (cytosol)
   Genes: ERR2230066.contigs.RAST.CDS.2654 or ERR2230066.contigs.RAST.CDS.1225
   MetaNetX MNXR68184

7. 12-methyl-tridecanoyl-ACPmalonyl-[acyl-carrier-protein] C-acyltransferase (decarboxylating), EC 2.3.1.41
   12-methyl-tridecanoyl-ACP + H+ + Malonyl-[acyl-carrier protein] -> 14-methyl-3-oxo-pentadecanoyl-ACP + acyl carrier protein + CO2  (cytosol)
   Genes: ERR2230066.contigs.RAST.CDS.2653 and ERR2230066.contigs.RAST.CDS.2658
   MetaNetX MNXR47573

8. 14-methyl-3-oxo-pentadecanoyl-ACPNADP+ oxidoreductase, EC 1.1.1.100
   14-methyl-3-oxo-pentadecanoyl-ACP + H+ + NADPH <-> 14-methyl-3-hydroxy-pentadecanoyl-ACP + NADP+  (cytosol)
   Genes: ERR2230066.contigs.RAST.CDS.1225 or ERR2230066.contigs.RAST.CDS.2654
   MetaNetX MNXR27704

9. 3-oxoacyl-[acyl-carrier-protein] synthase (n-C14:0), EC 2.3.1.41
   Dodecanoyl-ACP (n-C12:0ACP) + H+ + Malonyl-[acyl-carrier protein] -> 3-Oxotetradecanoyl-[acyl-carrier protein] + acyl carrier protein + CO2  (cytosol)
   Genes: ERR2230066.contigs.RAST.CDS.2653 and ERR2230066.contigs.RAST.CDS.2658
   MetaNetX MNXR81382

10. 3-oxoacyl-[acyl-carrier-protein] reductase (n-C14:0), EC 1.1.1.100
   3-Oxotetradecanoyl-[acyl-carrier protein] + H+ + NADPH <-> (R)-3-Hydroxytetradecanoyl-[acyl-carrier protein] + NADP+  (cytosol)
   Genes: ERR2230066.contigs.RAST.CDS.1225 or ERR2230066.contigs.RAST.CDS.2654
   MetaNetX MNXR68185

11. 3-oxoacyl-[acyl-carrier-protein] synthase (n-C16:0), EC 2.3.1.41
   H+ + Malonyl-[acyl-carrier protein] + Myristoyl-ACP (n-C14:0ACP) -> 3-Oxohexadecanoyl-[acyl-carrier protein] + acyl carrier protein + CO2  (cytosol)
   Genes: ERR2230066.contigs.RAST.CDS.2658 and ERR2230066.contigs.RAST.CDS.2653
   MetaNetX MNXR81383

12. 3-oxoacyl-[acyl-carrier-protein] reductase (n-C16:0), EC 1.1.1.100
   3-Oxohexadecanoyl-[acyl-carrier protein] + H+ + NADPH <-> R-3-hydroxypalmitoyl-[acyl-carrier protein] + NADP+  (cytosol)
   Genes: ERR2230066.contigs.RAST.CDS.1225 or ERR2230066.contigs.RAST.CDS.2654
   MetaNetX MNXR68186

13. 3-oxoacyl-[acyl-carrier-protein] synthase (n-C18:0), EC 2.3.1.41
   H+ + Malonyl-[acyl-carrier protein] + Palmitoyl-ACP (n-C16:0ACP) -> 3-Oxooctadecanoyl-[acyl-carrier protein] + acyl carrier protein + CO2  (cytosol)
   Genes: ERR2230066.contigs.RAST.CDS.2658 and ERR2230066.contigs.RAST.CDS.2653
   MetaNetX MNXR79893

14. 3-oxoacyl-[acyl-carrier-protein] reductase (n-C18:0), EC 1.1.1.100
   3-Oxooctadecanoyl-[acyl-carrier protein] + H+ + NADPH <-> (R)-3-Hydroxyoctadecanoyl-[acyl-carrier protein] + NADP+  (cytosol)
   Genes: ERR2230066.contigs.RAST.CDS.2654 or ERR2230066.contigs.RAST.CDS.1225
   MetaNetX MNXR27735

15. 2-methylpropionyl-ACPmalonyl-[acyl-carrier-protein] C-acyltransferase (decarboxylating), EC 2.3.1.41
   2-methylpropionyl-ACP,isobutyryl-ACP + H+ + Malonyl-[acyl-carrier protein] -> 4-methyl-3-oxo-pentanoyl-ACP + acyl carrier protein + CO2  (cytosol)
   Genes: ERR2230066.contigs.RAST.CDS.2653 and ERR2230066.contigs.RAST.CDS.2658
   MetaNetX MNXR47568

16. 4-methyl-3-oxo-pentanoyl-ACPNADP+ oxidoreductase, EC 1.1.1.100
   4-methyl-3-oxo-pentanoyl-ACP + H+ + NADPH <-> 4-methyl-3-hydroxy-pentanoyl-ACP + NADP+  (cytosol)
   Genes: ERR2230066.contigs.RAST.CDS.2654 or ERR2230066.contigs.RAST.CDS.1225
   MetaNetX MNXR27684

17. 3-methylbutanoyl-ACPmalonyl-[acyl-carrier-protein] C-acyltransferase (decarboxylating), EC 2.3.1.41
   3-methylbutanoyl-ACP,isovaleryl-ACP + H+ + Malonyl-[acyl-carrier protein] -> 5-methyl-3-oxo-hexanoyl-ACP + acyl carrier protein + CO2  (cytosol)
   Genes: ERR2230066.contigs.RAST.CDS.2653 and ERR2230066.contigs.RAST.CDS.2658
   MetaNetX MNXR47561

18. 5-methyl-3-oxo-hexanoyl-ACPNADP+ oxidoreductase, EC 1.1.1.100
   5-methyl-3-oxo-hexanoyl-ACP + H+ + NADPH <-> 5-methyl-3-hydroxy-hexanoyl-ACP + NADP+  (cytosol)
   Genes: ERR2230066.contigs.RAST.CDS.2654 or ERR2230066.contigs.RAST.CDS.1225
   MetaNetX MNXR27659

19. 5-methyl-3-hydroxy-hexanoyl-ACP hydro-lyase, EC 4.2.1.59
   5-methyl-3-hydroxy-hexanoyl-ACP -> 5-methyl-trans-hex-2-enoyl-ACP + H2O  (cytosol)
   MetaNetX MNXR27660

20. 5-methyl-trans-hex-2-enoyl-ACPNAD+ oxidoreductase (A-specific), EC 1.3.1.9
   5-methyl-trans-hex-2-enoyl-ACP + H+ + NADH -> 5-methyl-hexanoyl-ACP + NAD+  (cytosol)
   MetaNetX MNXR27713

21. 5-methyl-hexanoyl-ACPmalonyl-[acyl-carrier-protein] C-acyltransferase (decarboxylating), EC 2.3.1.41
   5-methyl-hexanoyl-ACP + H+ + Malonyl-[acyl-carrier protein] -> 7-methyl-3-oxo-octanoyl-ACP + acyl carrier protein + CO2  (cytosol)
   Genes: ERR2230066.contigs.RAST.CDS.2658 and ERR2230066.contigs.RAST.CDS.2653
   MetaNetX MNXR47562

22. 7-methyl-3-oxo-octanoyl-ACPNADP+ oxidoreductase, EC 1.1.1.100
   7-methyl-3-oxo-octanoyl-ACP + H+ + NADPH <-> 7-methyl-3-hydroxy-octanoyl-ACP + NADP+  (cytosol)
   Genes: ERR2230066.contigs.RAST.CDS.1225 or ERR2230066.contigs.RAST.CDS.2654
   MetaNetX MNXR27663

23. 7-methyl-3-hydroxy-octanoyl-ACP hydro-lyase, EC 4.2.1.59
   7-methyl-3-hydroxy-octanoyl-ACP -> 7-methyl-trans-oct-2-enoyl-ACP + H2O  (cytosol)
   MetaNetX MNXR27664

24. 7-methyl-trans-oct-2-enoyl-ACPNAD+ oxidoreductase (A-specific), EC 1.3.1.9
   7-methyl-trans-oct-2-enoyl-ACP + H+ + NADH -> 7-methyl-octanoyl-ACP + NAD+  (cytosol)
   MetaNetX MNXR27714

25. 7-methyl-octanoyl-ACPmalonyl-[acyl-carrier-protein] C-acyltransferase (decarboxylating), EC 2.3.1.41
   7-methyl-octanoyl-ACP + H+ + Malonyl-[acyl-carrier protein] -> 9-methyl-3-oxo-decanoyl-ACP + acyl carrier protein + CO2  (cytosol)
   Genes: ERR2230066.contigs.RAST.CDS.2653 and ERR2230066.contigs.RAST.CDS.2658
   MetaNetX MNXR47563

26. 9-methyl-3-oxo-decanoyl-ACPNADP+ oxidoreductase, EC 1.1.1.100
   9-methyl-3-oxo-decanoyl-ACP + H+ + NADPH <-> 9-methyl-3-hydroxy-decanoyl-ACP + NADP+  (cytosol)
   Genes: ERR2230066.contigs.RAST.CDS.1225 or ERR2230066.contigs.RAST.CDS.2654
   MetaNetX MNXR27667

27. 9-methyl-3-hydroxy-decanoyl-ACP hydro-lyase, EC 4.2.1.59
   9-methyl-3-hydroxy-decanoyl-ACP -> 9-methyl-trans-dec-2-enoyl-ACP + H2O  (cytosol)
   MetaNetX MNXR27668

28. 9-methyl-trans-dec-2-enoyl-ACPNAD+ oxidoreductase (A-specific), EC 1.3.1.9
   9-methyl-trans-dec-2-enoyl-ACP + H+ + NADH -> 9-methyl-decanoyl-ACP + NAD+  (cytosol)
   MetaNetX MNXR27715

29. 9-methyl-decanoyl-ACPmalonyl-[acyl-carrier-protein] C-acyltransferase (decarboxylating), EC 2.3.1.41
   9-methyl-decanoyl-ACP + H+ + Malonyl-[acyl-carrier protein] -> 11-methyl-3-oxo-dodecanoyl-ACP + acyl carrier protein + CO2  (cytosol)
   Genes: ERR2230066.contigs.RAST.CDS.2658 and ERR2230066.contigs.RAST.CDS.2653
   MetaNetX MNXR47564

30. 11-methyl-3-oxo-dodecanoyl-ACPNADP+ oxidoreductase, EC 1.1.1.100
   11-methyl-3-oxo-dodecanoyl-ACP + H+ + NADPH <-> 11-methyl-3-hydroxy-dodecanoyl-ACP + NADP+  (cytosol)
   Genes: ERR2230066.contigs.RAST.CDS.1225 or ERR2230066.contigs.RAST.CDS.2654
   MetaNetX MNXR27671

31. 11-methyl-3-hydroxy-dodecanoyl-ACP hydro-lyase, EC 4.2.1.59
   11-methyl-3-hydroxy-dodecanoyl-ACP -> 11-methyl-trans-dodec-2-enoyl-ACP + H2O  (cytosol)
   MetaNetX MNXR27672

32. 11-methyl-trans-dodec-2-enoyl-ACPNAD+ oxidoreductase (A-specific), EC 1.3.1.9
   11-methyl-trans-dodec-2-enoyl-ACP + H+ + NADH -> 11-methyl-dodecanoyl-ACP + NAD+  (cytosol)
   MetaNetX MNXR27716

33. 11-methyl-dodecanoyl-ACPmalonyl-[acyl-carrier-protein] C-acyltransferase (decarboxylating), EC 2.3.1.41
   11-methyl-dodecanoyl-ACP + H+ + Malonyl-[acyl-carrier protein] -> 13-methyl-3-oxo-tetra-decanoyl-ACP + acyl carrier protein + CO2  (cytosol)
   Genes: ERR2230066.contigs.RAST.CDS.2653 and ERR2230066.contigs.RAST.CDS.2658
   MetaNetX MNXR47565

34. 13-methyl-3-oxo-tetra-decanoyl-ACPNADP+ oxidoreductase, EC 1.1.1.100
   13-methyl-3-oxo-tetra-decanoyl-ACP + H+ + NADPH <-> 13-methyl-3-hydroxy-tetra-decanoyl-ACP + NADP+  (cytosol)
   Genes: ERR2230066.contigs.RAST.CDS.2654 or ERR2230066.contigs.RAST.CDS.1225
   MetaNetX MNXR27675

35. 13-methyl-3-hydroxy-tetra-decanoyl-ACP hydro-lyase, EC 4.2.1.59
   13-methyl-3-hydroxy-tetra-decanoyl-ACP -> 13-methyl-trans-tetra-dec-2-enoyl-ACP + H2O  (cytosol)
   MetaNetX MNXR27676

36. 13-methyl-trans-tetra-dec-2-enoyl-ACPNAD+ oxidoreductase (A-specific), EC 1.3.1.9
   13-methyl-trans-tetra-dec-2-enoyl-ACP + H+ + NADH -> 13-methyl-tetra-decanoyl-ACP + NAD+  (cytosol)
   MetaNetX MNXR27717

37. 13-methyl-tetra-decanoyl-ACPmalonyl-[acyl-carrier-protein] C-acyltransferase (decarboxylating), EC 2.3.1.41
   13-methyl-tetra-decanoyl-ACP + H+ + Malonyl-[acyl-carrier protein] -> 15-methyl-3-oxo-hexa-decanoyl-ACP + acyl carrier protein + CO2  (cytosol)
   Genes: ERR2230066.contigs.RAST.CDS.2658 and ERR2230066.contigs.RAST.CDS.2653
   MetaNetX MNXR47566

38. 15-methyl-3-oxo-hexa-decanoyl-ACPNADP+ oxidoreductase, EC 1.1.1.100
   15-methyl-3-oxo-hexa-decanoyl-ACP + H+ + NADPH <-> 15-methyl-3-hydroxy-hexa-decanoyl-ACP + NADP+  (cytosol)
   Genes: ERR2230066.contigs.RAST.CDS.1225 or ERR2230066.contigs.RAST.CDS.2654
   MetaNetX MNXR27679

39. 15-methyl-3-hydroxy-hexa-decanoyl-ACP hydro-lyase, EC 4.2.1.59
   15-methyl-3-hydroxy-hexa-decanoyl-ACP -> 15-methyl-trans-hexa-dec-2-enoyl-ACP + H2O  (cytosol)
   MetaNetX MNXR27680

40. 15-methyl-trans-hexa-dec-2-enoyl-ACPNAD+ oxidoreductase (A-specific), EC 1.3.1.9
   15-methyl-trans-hexa-dec-2-enoyl-ACP + H+ + NADH -> 15-methyl-hexa-decanoyl-ACP + NAD+  (cytosol)
   MetaNetX MNXR27718

41. 4-methyl-3-oxo-hexanoyl-ACPmalonyl-[acyl-carrier-protein] C-acyltransferase (decarboxylating), EC 2.3.1.41
   2-methylbutanoyl-ACP,2-methylbutyryl-ACP + H+ + Malonyl-[acyl-carrier protein] -> 4-methyl-3-oxo-hexanoyl-ACP + acyl carrier protein + CO2  (cytosol)
   Genes: ERR2230066.contigs.RAST.CDS.2653 and ERR2230066.contigs.RAST.CDS.2658
   MetaNetX MNXR47554

42. 4-methyl-3-oxo-hexanoyl-ACPNADP+ oxidoreductase, EC 1.1.1.100
   4-methyl-3-oxo-hexanoyl-ACP + H+ + NADPH <-> 4-methyl-3-hydroxy-hexanoyl-ACP + NADP+  (cytosol)
   Genes: ERR2230066.contigs.RAST.CDS.1225 or ERR2230066.contigs.RAST.CDS.2654
   MetaNetX MNXR27634

43. 4-methyl-3-hydroxy-hexanoyl-ACP hydro-lyase, EC 4.2.1.59
   4-methyl-3-hydroxy-hexanoyl-ACP -> 4-methyl-trans-hex-2-enoyl-ACP + H2O  (cytosol)
   MetaNetX MNXR27635

44. 4-methyl-trans-hex-2-enoyl-ACPNAD+ oxidoreductase (A-specific), EC 1.3.1.9
   4-methyl-trans-hex-2-enoyl-ACP + H+ + NADH -> 4-methyl-hexanoyl-ACP + NAD+  (cytosol)
   MetaNetX MNXR27707

45. 4-methyl-hexanoyl-ACPmalonyl-[acyl-carrier-protein] C-acyltransferase (decarboxylating), EC 2.3.1.41
   4-methyl-hexanoyl-ACP + H+ + Malonyl-[acyl-carrier protein] -> 6-methyl-3-oxo-octanoyl-ACP + acyl carrier protein + CO2  (cytosol)
   Genes: ERR2230066.contigs.RAST.CDS.2658 and ERR2230066.contigs.RAST.CDS.2653
   MetaNetX MNXR47555

46. 6-methyl-3-oxo-octanoyl-ACPNADP+ oxidoreductase, EC 1.1.1.100
   6-methyl-3-oxo-octanoyl-ACP + H+ + NADPH <-> 6-methyl-3-hydroxy-octanoyl-ACP + NADP+  (cytosol)
   Genes: ERR2230066.contigs.RAST.CDS.2654 or ERR2230066.contigs.RAST.CDS.1225
   MetaNetX MNXR27638

47. 6-methyl-3-hydroxy-octanoyl-ACP hydro-lyase, EC 4.2.1.59
   6-methyl-3-hydroxy-octanoyl-ACP -> 6-methyl-trans-oct-2-enoyl-ACP + H2O  (cytosol)
   MetaNetX MNXR27639

48. 6-methyl-trans-oct-2-enoyl-ACPNAD+ oxidoreductase (A-specific), EC 1.3.1.9
   6-methyl-trans-oct-2-enoyl-ACP + H+ + NADH -> 6-methyl-octanoyl-ACP + NAD+  (cytosol)
   MetaNetX MNXR27708

49. 6-methyl-octanoyl-ACPmalonyl-[acyl-carrier-protein] C-acyltransferase (decarboxylating), EC 2.3.1.41
   6-methyl-octanoyl-ACP + H+ + Malonyl-[acyl-carrier protein] -> 8-methyl-3-oxo-decanoyl-ACP + acyl carrier protein + CO2  (cytosol)
   Genes: ERR2230066.contigs.RAST.CDS.2653 and ERR2230066.contigs.RAST.CDS.2658
   MetaNetX MNXR47556

50. 8-methyl-3-oxo-decanoyl-ACPNADP+ oxidoreductase, EC 1.1.1.100
   8-methyl-3-oxo-decanoyl-ACP + H+ + NADPH <-> 8-methyl-3-hydroxy-decanoyl-ACP + NADP+  (cytosol)
   Genes: ERR2230066.contigs.RAST.CDS.1225 or ERR2230066.contigs.RAST.CDS.2654
   MetaNetX MNXR27642

51. 8-methyl-3-hydroxy-decanoyl-ACP hydro-lyase, EC 4.2.1.59
   8-methyl-3-hydroxy-decanoyl-ACP -> 8-methyl-trans-dec-2-enoyl-ACP + H2O  (cytosol)
   MetaNetX MNXR27643

52. 8-methyl-trans-dec-2-enoyl-ACPNAD+ oxidoreductase (A-specific), EC 1.3.1.9
   8-methyl-trans-dec-2-enoyl-ACP + H+ + NADH -> 8-methyl-decanoyl-ACP + NAD+  (cytosol)
   MetaNetX MNXR27709

53. 8-methyl-decanoyl-ACPmalonyl-[acyl-carrier-protein] C-acyltransferase (decarboxylating), EC 2.3.1.41
   8-methyl-decanoyl-ACP + H+ + Malonyl-[acyl-carrier protein] -> 10-methyl-3-oxo-dodecanoyl-ACP + acyl carrier protein + CO2  (cytosol)
   Genes: ERR2230066.contigs.RAST.CDS.2658 and ERR2230066.contigs.RAST.CDS.2653
   MetaNetX MNXR47557

54. 10-methyl-3-oxo-dodecanoyl-ACPNADP+ oxidoreductase, EC 1.1.1.100
   10-methyl-3-oxo-dodecanoyl-ACP + H+ + NADPH <-> 10-methyl-3-hydroxy-dodecanoyl-ACP + NADP+  (cytosol)
   Genes: ERR2230066.contigs.RAST.CDS.2654 or ERR2230066.contigs.RAST.CDS.1225
   MetaNetX MNXR27646

55. 10-methyl-3-hydroxy-dodecanoyl-ACP hydro-lyase, EC 4.2.1.59
   10-methyl-3-hydroxy-dodecanoyl-ACP -> 10-methyl-trans-dodec-2-enoyl-ACP + H2O  (cytosol)
   MetaNetX MNXR27647

56. 10-methyl-trans-dodec-2-enoyl-ACPNAD+ oxidoreductase (A-specific), EC 1.3.1.9
   10-methyl-trans-dodec-2-enoyl-ACP + H+ + NADH -> 10-methyl-dodecanoyl-ACP + NAD+  (cytosol)
   MetaNetX MNXR27710

57. 10-methyl-dodecanoyl-ACPmalonyl-[acyl-carrier-protein] C-acyltransferase (decarboxylating), EC 2.3.1.41
   10-methyl-dodecanoyl-ACP + H+ + Malonyl-[acyl-carrier protein] -> 12-methyl-3-oxo-tetra-decanoyl-ACP + acyl carrier protein + CO2  (cytosol)
   Genes: ERR2230066.contigs.RAST.CDS.2658 and ERR2230066.contigs.RAST.CDS.2653
   MetaNetX MNXR47558

58. 12-methyl-3-oxo-tetra-decanoyl-ACPNADP+ oxidoreductase, EC 1.1.1.100
   12-methyl-3-oxo-tetra-decanoyl-ACP + H+ + NADPH <-> 12-methyl-3-hydroxy-tetra-decanoyl-ACP + NADP+  (cytosol)
   Genes: ERR2230066.contigs.RAST.CDS.1225 or ERR2230066.contigs.RAST.CDS.2654
   MetaNetX MNXR27650

59. 12-methyl-3-hydroxy-tetra-decanoyl-ACP hydro-lyase, EC 4.2.1.59
   12-methyl-3-hydroxy-tetra-decanoyl-ACP -> 12-methyl-trans-tetra-dec-2-enoyl-ACP + H2O  (cytosol)
   MetaNetX MNXR27651

60. 12-methyl-trans-tetra-dec-2-enoyl-ACPNAD+ oxidoreductase (A-specific), EC 1.3.1.9
   12-methyl-trans-tetra-dec-2-enoyl-ACP + H+ + NADH -> 12-methyl-tetra-decanoyl-ACP + NAD+  (cytosol)
   MetaNetX MNXR27711

61. 12-methyl-tetra-decanoyl-ACPmalonyl-[acyl-carrier-protein] C-acyltransferase (decarboxylating), EC 2.3.1.41
   12-methyl-tetra-decanoyl-ACP + H+ + Malonyl-[acyl-carrier protein] -> 14-methyl-3-oxo-hexa-decanoyl-ACP + acyl carrier protein + CO2  (cytosol)
   Genes: ERR2230066.contigs.RAST.CDS.2653 and ERR2230066.contigs.RAST.CDS.2658
   MetaNetX MNXR47559

62. 14-methyl-3-oxo-hexa-decanoyl-ACPNADP+ oxidoreductase, EC 1.1.1.100
   14-methyl-3-oxo-hexa-decanoyl-ACP + H+ + NADPH <-> 14-methyl-3-hydroxy-hexa-decanoyl-ACP + NADP+  (cytosol)
   Genes: ERR2230066.contigs.RAST.CDS.1225 or ERR2230066.contigs.RAST.CDS.2654
   MetaNetX MNXR27654

63. 14-methyl-3-hydroxy-hexa-decanoyl-ACP hydro-lyase, EC 4.2.1.59
   14-methyl-3-hydroxy-hexa-decanoyl-ACP -> 14-methyl-trans-hexa-dec-2-enoyl-ACP + H2O  (cytosol)
   MetaNetX MNXR27655

64. 14-methyl-trans-hexa-dec-2-enoyl-ACPNAD+ oxidoreductase (A-specific), EC 1.3.1.9
   14-methyl-trans-hexa-dec-2-enoyl-ACP + H+ + NADH -> 14-methyl-hexa-decanoyl-ACP + NAD+  (cytosol)
   MetaNetX MNXR27712

65. 4-methyl-pentanoyl-ACPmalonyl-[acyl-carrier-protein] C-acyltransferase (decarboxylating), EC 2.3.1.41
   4-methyl-pentanoyl-ACP + H+ + Malonyl-[acyl-carrier protein] -> 6-methyl-3-oxo-heptanoyl-ACP + acyl carrier protein + CO2  (cytosol)
   Genes: ERR2230066.contigs.RAST.CDS.2653 and ERR2230066.contigs.RAST.CDS.2658
   MetaNetX MNXR47569

66. 6-methyl-3-oxo-heptanoyl-ACPNADP+ oxidoreductase, EC 1.1.1.100
   6-methyl-3-oxo-heptanoyl-ACP + H+ + NADPH <-> 6-methyl-3-hydroxy-heptanoyl-ACP + NADP+  (cytosol)
   Genes: ERR2230066.contigs.RAST.CDS.1225 or ERR2230066.contigs.RAST.CDS.2654
   MetaNetX MNXR27688

67. 3-oxoacyl-[acyl-carrier-protein] synthase (n-C6:0), EC 2.3.1.41
   Butyryl-ACP (n-C4:0ACP) + H+ + Malonyl-[acyl-carrier protein] -> 3-Oxohexanoyl-[acyl-carrier protein] + acyl carrier protein + CO2  (cytosol)
   Genes: ERR2230066.contigs.RAST.CDS.2658 and ERR2230066.contigs.RAST.CDS.2653
   MetaNetX MNXR81385

68. 3-oxoacyl-[acyl-carrier-protein] reductase (n-C6:0), EC 1.1.1.100
   3-Oxohexanoyl-[acyl-carrier protein] + H+ + NADPH <-> (R)-3-Hydroxyhexanoyl-[acyl-carrier protein] + NADP+  (cytosol)
   Genes: ERR2230066.contigs.RAST.CDS.2654 or ERR2230066.contigs.RAST.CDS.1225
   MetaNetX MNXR68190

69. 6-methyl-heptanoyl-ACPmalonyl-[acyl-carrier-protein] C-acyltransferase (decarboxylating), EC 2.3.1.41
   6-methyl-heptanoyl-ACP + H+ + Malonyl-[acyl-carrier protein] -> 8-methyl-3-oxo-nonanoyl-ACP + acyl carrier protein + CO2  (cytosol)
   Genes: ERR2230066.contigs.RAST.CDS.2658 and ERR2230066.contigs.RAST.CDS.2653
   MetaNetX MNXR47570

70. 8-methyl-3-oxo-nonanoyl-ACPNADP+ oxidoreductase, EC 1.1.1.100
   8-methyl-3-oxo-nonanoyl-ACP + H+ + NADPH <-> 8-methyl-3-hydroxy-nonanoyl-ACP + NADP+  (cytosol)
   Genes: ERR2230066.contigs.RAST.CDS.2654 or ERR2230066.contigs.RAST.CDS.1225
   MetaNetX MNXR27692

71. 3-oxoacyl-[acyl-carrier-protein] synthase (n-C8:0), EC 2.3.1.41
   H+ + Hexanoyl-ACP (n-C6:0ACP) + Malonyl-[acyl-carrier protein] -> 3-Oxooctanoyl-[acyl-carrier protein] + acyl carrier protein + CO2  (cytosol)
   Genes: ERR2230066.contigs.RAST.CDS.2653 and ERR2230066.contigs.RAST.CDS.2658
   MetaNetX MNXR81386

72. 3-oxoacyl-[acyl-carrier-protein] reductase (n-C8:0), EC 1.1.1.100
   3-Oxooctanoyl-[acyl-carrier protein] + H+ + NADPH <-> (R)-3-Hydroxyoctanoyl-[acyl-carrier protein] + NADP+  (cytosol)
   Genes: ERR2230066.contigs.RAST.CDS.2654 or ERR2230066.contigs.RAST.CDS.1225
   MetaNetX MNXR68191

73. 8-methyl-nonanoyl-ACPmalonyl-[acyl-carrier-protein] C-acyltransferase (decarboxylating), EC 2.3.1.41
   8-methyl-nonanoyl-ACP + H+ + Malonyl-[acyl-carrier protein] -> 10-methyl-3-oxo-undecanoyl-ACP + acyl carrier protein + CO2  (cytosol)
   Genes: ERR2230066.contigs.RAST.CDS.2658 and ERR2230066.contigs.RAST.CDS.2653
   MetaNetX MNXR47571

74. 10-methyl-3-oxo-undecanoyl-ACPNADP+ oxidoreductase, EC 1.1.1.100
   10-methyl-3-oxo-undecanoyl-ACP + H+ + NADPH <-> 10-methyl-3-hydroxy-undecanoyl-ACP + NADP+  (cytosol)
   Genes: ERR2230066.contigs.RAST.CDS.2654 or ERR2230066.contigs.RAST.CDS.1225
   MetaNetX MNXR27696

75. beta-ketoacyl-ACP synthase, EC 2.3.1.41
   Acetyl-ACP + H+ + Malonyl-[acyl-carrier protein] -> acyl carrier protein + Acetoacetyl-ACP + CO2  (cytosol)
   Genes: ERR2230066.contigs.RAST.CDS.2658 and ERR2230066.contigs.RAST.CDS.2653
   MetaNetX MNXR83172

76. 3-oxoacyl-[acyl-carrier-protein] reductase (n-C4:0), EC 1.1.1.100
   Acetoacetyl-ACP + H+ + NADPH <-> (3R)-3-Hydroxyacyl-[acyl-carrier protein] + NADP+  (cytosol)
   Genes: ERR2230066.contigs.RAST.CDS.2654 or ERR2230066.contigs.RAST.CDS.1225
   MetaNetX MNXR74285

77. Fatty acid biosynthesis (n-C18:0)
   Acetoacetyl-ACP + 23 H+ + 7 Malonyl-[acyl-carrier protein] + 16 NADPH -> 7 acyl carrier protein + 7 CO2 + 8 H2O + 16 NADP+ + Octadecanoyl-ACP (n-C18:0ACP)  (cytosol)

Genes: ERR2230066.contigs.RAST.CDS.2654, ERR2230066.contigs.RAST.CDS.1225, ERR2230066.contigs.RAST.CDS.2653, ERR2230066.contigs.RAST.CDS.2658

Subsystem: Fatty acid synthesis